NP_bin_8_pep (JianfengLiu1/Biohydrogen_GEMs_iMeta): Arginine and proline metabolism
Organism: an organism or community that the file does not name
12 reactions and 11 genes.
The model file names no subsystems; reactions are grouped by the subsystem or pathway that their identifiers have in BiGG, VMH, KEGG or MetaCyc, so a group may be only a fragment of its pathway.

1. Aminobutyraldehyde dehydrogenase (ABUTD), EC 1.2.1.-, 1.2.1.19, 1.2.1.3
   4-Aminobutanal + H2O + Nicotinamide adenine dinucleotide -> 4-Aminobutanoate + 2 H+ + Nicotinamide adenine dinucleotide - reduced  (cytosol)
   Genes: NP_bin_8_GM001395
   Rhea 19105, 19106; KEGG R02549; MetaNetX MNXR95191

2. Acetylglutamate kinase (ACGK), EC 2.7.2.8
   N-Acetyl-L-glutamate + ATP -> N-Acetyl-L-glutamyl 5-phosphate + ADP  (cytosol)
   Genes: NP_bin_8_GM000676
   Rhea 14629, 14630; KEGG R02649; MetaNetX MNXR95256

3. N-acetyl-g-glutamyl-phosphate reductase (AGPR), EC 1.2.1.38
   N-Acetyl-L-glutamate 5-semialdehyde + Nicotinamide adenine dinucleotide phosphate + Phosphate <-> N-Acetyl-L-glutamyl 5-phosphate + H+ + Nicotinamide adenine dinucleotide phosphate - reduced  (cytosol)
   Genes: NP_bin_8_GM000678
   Rhea 21588, 21589; KEGG R03443; MetaNetX MNXR95530

4. Acetylornithine deacetylase (ACODA), EC 3.5.1.14, 3.5.1.16
   N2-Acetyl-L-ornithine + H2O -> Acetate + Ornithine  (cytosol)
   Genes: NP_bin_8_GM001520
   Rhea 15941, 15942; KEGG R00669; MetaNetX MNXR95377

5. Ornithine transaminase (ORNTA), EC 2.6.1.13
   2-Oxoglutarate + Ornithine <-> L-Glutamate 5-semialdehyde + L-Glutamate  (cytosol)
   Genes: NP_bin_8_GM000704
   Rhea 25160, 25161; KEGG R00667; MetaNetX MNXR102220

6. L-glutamate 5-semialdehyde dehydratase (spontaneous) (G5SADs)
   L-Glutamate 5-semialdehyde -> 1-Pyrroline-5-carboxylate + H2O + H+  (cytosol)
   Genes: none (spontaneous)
   Rhea 28234, 28235; KEGG R03314; MetaNetX MNXR99897

7. 1-pyrroline-5-carboxylate dehydrogenase (P5CD), EC 1.2.1.88, 1.5.1.12
   1-Pyrroline-5-carboxylate + 2 H2O + Nicotinamide adenine dinucleotide -> L-Glutamate + H+ + Nicotinamide adenine dinucleotide - reduced  (cytosol)
   Genes: NP_bin_8_GM001322
   Rhea 16417, 16418; KEGG R00707; MetaNetX MNXR102301

8. Acetylornithine transaminase (ACOTA), EC 2.6.1.11
   N2-Acetyl-L-ornithine + 2-Oxoglutarate <-> N-Acetyl-L-glutamate 5-semialdehyde + L-Glutamate  (cytosol)
   Rhea 18049, 18050; KEGG R02283; MetaNetX MNXR95388

9. Aminopeptidase (pro-gly) (AMPTASEPG)
   H2O + L-Prolinylglycine -> Glycine + L-Proline  (cytosol)
   Genes: NP_bin_8_GM001088
   Rhea 28799, 28800; MetaNetX MNXR95829

10. Argininosuccinate synthase (ARGSS), EC 6.3.4.5
   L-Aspartate + ATP + L-Citrulline -> AMP + N(omega)-(L-Arginino)succinate + H+ + Diphosphate  (cytosol)
   Genes: NP_bin_8_GM000679
   Rhea 10932, 10933; KEGG R01954; MetaNetX MNXR138060

11. Argininosuccinate lyase (ARGSL), EC 4.3.2.1
   N(omega)-(L-Arginino)succinate <-> L-Arginine + Fumarate  (cytosol)
   Genes: NP_bin_8_GM000674
   Rhea 24020, 24021; KEGG R01086; MetaNetX MNXR138059

12. Carbamoyl-phosphate synthase (glutamine-hydrolysing) (CBPS), EC 6.3.5.5
   2 ATP + L-Glutamine + H2O + Bicarbonate -> 2 ADP + Carbamoyl phosphate + L-Glutamate + 2 H+ + Phosphate  (cytosol)
   Genes: NP_bin_8_GM001021 or (NP_bin_8_GM001021 and NP_bin_8_GM001022)
   Rhea 18633, 18634; KEGG R00575; MetaNetX MNXR96485